A KEGG organism pathway
Organism: Fervidibacter sacchari (Prokaryotes > Bacteria > Bacteria incertae sedis > Fervidibacter)
Genes are placed on KEGG's reference pathway by orthology. The organism may not use every step.

Reaction sequence 1 (genes listed for only part of it)
(1) Sulfate => Adenylyl sulfate. ATP + Sulfate <=> Diphosphate + Adenylyl sulfate (R00529, EC 2.7.7.4). Catalysed by sulfate adenylyltransferase: sat (Q2T83_02380).
(2) Adenylyl sulfate => 3'-Phosphoadenylyl sulfate. ATP + Adenylyl sulfate <=> ADP + 3'-Phosphoadenylyl sulfate (R00509, EC 2.7.1.25). Catalysed by adenylylsulfate kinase: cysC (Q2T83_04750).
(3) 3'-Phosphoadenylyl sulfate => Sulfite. Thioredoxin + 3'-Phosphoadenylyl sulfate <=> Thioredoxin disulfide + Sulfite + Adenosine 3',5'-bisphosphate (R02021, EC 1.8.4.8). Catalysed by phosphoadenosine phosphosulfate reductase: Q2T83_04740.
(4) Sulfite => Hydrogen sulfide. Reaction R00858 or R00859. No gene is listed for this step.

Further reactions
Hydrogen sulfide => L-Cysteine. O-Acetyl-L-serine + Hydrogen sulfide <=> L-Cysteine + Acetate (R00897, EC 2.5.1.47). Catalysed by cysteine synthase: cysK (Q2T83_11415).

Name of this pathway: Sulfur cycle - Fervidibacter sacchari
KEGG pathway fsh01320
Class: Pathway map

Modules complete in this genome
Cysteine biosynthesis, serine => cysteine (M00021)
